HOT1A3_2OrMore_gapfill_model_SEED_model (wosnat/HOT1A3-model): Terpenoid backbone biosynthesis
Organism: an organism or community that the file does not name
13 reactions and 10 genes.
The model file names no subsystems; reactions are grouped by the subsystem or pathway that their identifiers have in BiGG, VMH, KEGG or MetaCyc, so a group may be only a fragment of its pathway.

- NADP + 2-C-methyl-D-erythritol4-phosphate <=> NADPH + H+ + 1-deoxy-D-xylulose5-phosphate in the cytosol_0. 1-Deoxy-D-xylulose-5-phosphate isomeroreductase (EC 1.1.1.267), encoded by ACZ81_RS04860.
- 2 NADPH + 2 H+ + HMG-CoA => 2 NADP + CoA + Mevalonic acid in the cytosol_0. Mevalonate NADP plus oxidoreductase CoA acylating (EC 1.1.1.34), encoded by ACZ81_RS03575.
- CTP + 2-C-methyl-D-erythritol4-phosphate => PPi + 4--cytidine5-diphospho-2-C-methyl-D-erythritol in the cytosol_0. CTP: 2-C-Methyl-D-erythritol 4-phosphate cytidylyltransferase (EC 2.7.7.60), encoded by ACZ81_RS02745.
- ATP + 4--cytidine5-diphospho-2-C-methyl-D-erythritol => ADP + H+ + 2-phospho-4--cytidine5-diphospho-2-C-methyl-D-erythritol in the cytosol_0. ATP 4 Cytidine 5 diphospho 2 C methyl D erythritol 2 phosphotransferase (EC 2.7.1.148), encoded by ACZ81_RS07315.
- 2-phospho-4--cytidine5-diphospho-2-C-methyl-D-erythritol <=> CMP + 2-C-methyl-D-erythritol2-4-cyclodiphosphate in the cytosol_0. 2 Phospho 4 cytidine 5 diphospho 2 C methyl D erythritol CMP lyase cyclizing (EC 4.6.1.12), encoded by ACZ81_RS02740.
- 2 H+ + 2-C-methyl-D-erythritol2-4-cyclodiphosphate + 2 Reducedferredoxin => H2O + 1-Hydroxy-2-methyl-2-butenyl 4-diphosphate + 2 Oxidizedferredoxin in the cytosol_0. (E)-4-hydroxy-3-methylbut-2-en-1-yl-diphosphate:oxidized ferredoxinoxidoreductase (hydrating) (EC 1.17.7.1), encoded by ACZ81_RS13475.
- NADH + H+ + 1-Hydroxy-2-methyl-2-butenyl 4-diphosphate => H2O + NAD + DMAPP in the cytosol_0. 1-hydroxy-2-methyl-2-(E)-butenyl 4-diphosphate reductase (dmpp) (EC 1.17.1.2), encoded by ACZ81_RS13240.
- Isopentenyldiphosphate + DMAPP => PPi + H+ + Geranyldiphosphate in the cytosol_0. Dimethylallyl-diphosphate:isopentenyl-diphosphate (EC 2.5.1.1), encoded by ACZ81_RS12995.
- Isopentenyldiphosphate + Geranyldiphosphate => PPi + H+ + Farnesyldiphosphate in the cytosol_0. Geranyl-diphosphate:isopentenyl-diphosphate geranyltrans-transferase (EC 2.5.1.10), encoded by ACZ81_RS12995.
- 8 Isopentenyldiphosphate + Farnesyldiphosphate => 8 PPi + 8 H+ + Bactoprenyl diphosphate in the cytosol_0. Undecaprenyl diphosphate synthase (EC 2.5.1.31), encoded by ACZ81_RS04850.
- 5 Isopentenyldiphosphate + Farnesyldiphosphate => 5 PPi + 5 H+ + Farnesylfarnesylgeraniol in the cytosol_0. 2E 6E farnesyl diphosphate isopentenyl diphosphate farnesyltranstransferase adding 5 isopentenyl units (EC 2.5.1.90), encoded by ACZ81_RS02670.
- NADPH + H+ + 1-Hydroxy-2-methyl-2-butenyl 4-diphosphate => H2O + NADP + Isopentenyldiphosphate in the cytosol_0. isopentenyl-diphosphate:NAD(P)+ oxidoreductase (EC 1.17.1.2), encoded by ACZ81_RS13240.
- 7 Isopentenyldiphosphate + trans,trans,cis-Geranylgeranyl diphosphate => 7 PPi + 7 H+ + Bactoprenyl diphosphate in the cytosol_0. 2E 6E farnesyl diphosphate isopentenyl diphosphate cistransferase adding 8 isopentenyl units (EC 2.5.1.31), encoded by ACZ81_RS04850.